One subsystem of AGORA2 Shigella sonnei Ss046, a genome-scale metabolic model of Shigella sonnei Ss046, version 2.01: 11 reactions and 16 genes.

reaction | equation | compartment | EC | gene rule | PMID
3-aminobutyryl-CoA ammonia-lyase | L-3-Aminobutyryl-CoA + H+ → crotonoyl-CoA(4-) + Ammonium | cytosol | 4.3.1.14 | g.720.peg.2143 | -
4-hydroxy-tetrahydrodipicolinate synthase | L-Aspartate 4-semialdehyde + Pyruvate ⇌ 4-hydroxy-tetrahydrodipicolinate + H2O + H+ | cytosol | - | 300269.12.3071.peg | -
4-hydroxy-tetrahydrodipicolinate reductase | 4-hydroxy-tetrahydrodipicolinate + H+ + NADH ⇌ H2O + NAD+ + 2,3,4,5-Tetrahydrodipicolinate | cytosol | - | 300269.12.43.peg | -
tetrahydrodipicolinate succinylase | H2O + Succinyl-CoA + 2,3,4,5-Tetrahydrodipicolinate → CoA + N-Succinyl-2-L-amino-6-oxoheptanedioate | cytosol | 2.3.1.117 | 300269.12.212.peg | -
succinyldiaminopimelate transaminase | 2-Oxoglutarate + N-Succinyl-LL-2,6-diaminoheptanedioate ⇌ L-glutamate + N-Succinyl-2-L-amino-6-oxoheptanedioate | cytosol | 2.6.1.17 | 300269.12.4124_8.peg | -
Lysine biosynthesis AAA pathway 2/AcetylCoA to Lysine | N2-Acetyl-L-aminoadipyl-delta-phosphate + NADPH → N2-Acetyl-L-aminoadipate semialdehyde + NADP+ + phosphate | cytosol | - | g.720.peg.2756 or g.720.peg.3776 | -
N-acetyl-L,L-diaminopimelate deacetylase | H2O + N6-Acetyl-LL-2,6-diaminoheptanedioate ⇌ LL-2,6-Diaminoheptanedioate + Acetate | cytosol | 3.5.1.47 | 300269.12.4723_17.peg | -
diaminopimelate epimerase | LL-2,6-Diaminoheptanedioate ⇌ meso-2,6-Diaminoheptanedioate | cytosol | 5.1.1.7 | g.720.peg.4682 | -
diaminopimelate decarboxylase | meso-2,6-Diaminoheptanedioate + H+ → CO2 + L-lysine | cytosol | 4.1.1.20 | 300269.12.2659_21.peg or 300269.12.4746_22.peg | -
lysine decarboxylase | H+ + L-lysine → 1,5-Diaminopentane + CO2 | cytosol | 4.1.1.18 | (g.720.peg.4461 or g.720.peg.4910 or g.720.peg.4691) or g.720.peg.1087 | -
succinyl-diaminopimelate desuccinylase | H2O + N-Succinyl-LL-2,6-diaminoheptanedioate → LL-2,6-Diaminoheptanedioate + Succinate | cytosol | 3.5.1.18 | 300269.12.3063.peg | -

Subsystem: Lysine metabolism